Pathway: Biosynthesis of unsaturated fatty acids - Klebsiella oxytoca CAV1374
KEGG pathway koc01040
Organism: Klebsiella oxytoca CAV1374 (Prokaryotes > Bacteria > Enterobacteria > Klebsiella)
Derived from the reference map by orthology, which does not show that the pathway is active here.
Class: Metabolism > Lipid metabolism

[Reactions]
- Palmitoyl-CoA => Hexadecanoic acid. Palmitoyl-CoA + H2O <=> CoA + Hexadecanoic acid (R01274, EC 3.1.2.2, 3.1.2.20, 3.1.2.-). Catalysed by acyl-CoA thioesterase I: AB185_29145; acyl-CoA thioesterase II: AB185_29435; acyl-CoA thioesterase: AB185_23940.
